A KEGG organism pathway
Organism: Streptomyces sp. JL1001 (Prokaryotes > Bacteria > Actinomycetota > Streptomyces)
Derived from the reference map by orthology, which does not show that the pathway is active here.
Only part of this genome's gene assignments is listed here.

[Reaction sequence 1 (genes listed for only part of it)]
1. L-Histidine => Urocanate. L-Histidine <=> Urocanate + Ammonia (R01168, EC 4.3.1.3). Catalysed by histidine ammonia-lyase: hutH (R1Y80_23845).
2. Urocanate => 4-Imidazolone-5-propanoate. 4-Imidazolone-5-propanoate <=> Urocanate + H2O (R02914, EC 4.2.1.49). Catalysed by urocanate hydratase: hutU (R1Y80_13945).
3. 4-Imidazolone-5-propanoate => N-Formimino-L-glutamate. 4-Imidazolone-5-propanoate + H2O <=> N-Formimino-L-glutamate (R02288, EC 3.5.2.7). Catalysed by imidazolonepropionase: hutI (R1Y80_13930).
4. N-Formimino-L-glutamate => N-Formyl-L-glutamate. Reaction R02286.
5. N-Formyl-L-glutamate => L-Glutamate. Reaction R00525.

[Further reactions]
* L-Histidinol phosphate => L-Histidinol. L-Histidinol phosphate + H2O <=> L-Histidinol + Orthophosphate (R03013, EC 3.1.3.15). Catalysed by histidinol-phosphatase: hisN (R1Y80_25255).
* L-Histidinol => L-Histidinal. L-Histidinol + NAD+ <=> L-Histidinal + NADH + H+ (R03012, EC 1.1.1.23). Catalysed by histidinol dehydrogenase: hisD (R1Y80_07930).
* L-Histidinal => L-Histidine. L-Histidinal + H2O + NAD+ <=> L-Histidine + NADH + H+ (R01163, EC 1.1.1.23). Catalysed by histidinol dehydrogenase: hisD.
* L-Glutamate + L-Cysteine => gamma-L-Glutamyl-L-cysteine. ATP + L-Glutamate + L-Cysteine <=> ADP + Orthophosphate + gamma-L-Glutamyl-L-cysteine (R00894, EC 6.3.2.2). Catalysed by glutamate---cysteine ligase: egtA (R1Y80_33490).
* gamma-L-Glutamyl-L-cysteine + Hercynine => gamma-L-Glutamyl-S-(hercyn-2-yl)-L-cysteine S-oxide. Hercynine + gamma-L-Glutamyl-L-cysteine + Oxygen <=> gamma-L-Glutamyl-S-(hercyn-2-yl)-L-cysteine S-oxide + H2O (R11013, EC 1.14.99.50). Catalysed by gamma-glutamyl hercynylcysteine S-oxide synthase: egtB (R1Y80_33485).

This pathway is Histidine metabolism - Streptomyces sp. JL1001.
KEGG pathway stpj00340
Class: Metabolism > Amino acid metabolism

[Modules complete in this genome]
* Histidine biosynthesis, PRPP => histidine (M00026)
